EMBL GEMs Pseudoxanthomonas suwonensis J47: Cell Envelope Biosynthesis
Organism: Pseudoxanthomonas suwonensis J47
113 reactions and 46 genes.
The model file names no subsystems; reactions are grouped by the subsystem or pathway that their identifiers have in BiGG, VMH, KEGG or MetaCyc, so a group may be only a fragment of its pathway.

1. 3-oxoacyl-[acyl-carrier-protein] reductase (n-C4:0) (3OAR40), EC 1.1.1.100
   Acetoacetyl-ACP + H+ + NADPH <=> (3R)-3-Hydroxyacyl-[acyl-carrier protein] + NADP+  (cytosol)
   Genes: WP_024868537.1 or WP_028918618.1 or WP_028919258.1 or WP_028920361.1 or WP_028920448.1

2. 3-hydroxyacyl-[acyl-carrier-protein] dehydratase (n-C4:0) (3HAD40), EC 4.2.1.58
   (3R)-3-Hydroxyacyl-[acyl-carrier protein] => But-2-enoyl-[acyl-carrier protein] + H2O  (cytosol)
   Genes: WP_028919077.1 or WP_028919430.1

3. Enoyl-[acyl-carrier-protein] reductase (NADH) (n-C4:0) (EAR40x), EC 2.3.1.-
   But-2-enoyl-[acyl-carrier protein] + H+ + NADH => Butyryl-ACP (n-C4:0ACP) + NAD+  (cytosol)
   Genes: WP_081720974.1

4. 3-oxoacyl-[acyl-carrier-protein] synthase (n-C6:0) (3OAS60), EC 2.3.1.86
   Butyryl-ACP (n-C4:0ACP) + H+ + Malonyl-[acyl-carrier protein] => 3-Oxohexanoyl-[acyl-carrier protein] + Acyl carrier protein + CO2  (cytosol)
   Genes: WP_028919260.1 or WP_028919527.1 or WP_037060650.1 or WP_081721086.1

5. 3-oxoacyl-[acyl-carrier-protein] reductase (n-C6:0) (3OAR60), EC 2.3.1.86
   3-Oxohexanoyl-[acyl-carrier protein] + H+ + NADPH <=> (R)-3-Hydroxyhexanoyl-[acyl-carrier protein] + NADP+  (cytosol)
   Genes: WP_024868537.1 or WP_028918618.1 or WP_028919258.1 or WP_028920361.1 or WP_028920448.1

6. 3-hydroxyacyl-[acyl-carrier-protein] dehydratase (n-C6:0) (3HAD60), EC 4.2.1.59
   (R)-3-Hydroxyhexanoyl-[acyl-carrier protein] => H2O + Trans-Hex-2-enoyl-[acyl-carrier protein]  (cytosol)
   Genes: WP_028919077.1 or WP_028919430.1

7. Enoyl-[acyl-carrier-protein] reductase (NADH) (n-C6:0) (EAR60x), EC 2.3.1.-
   H+ + NADH + Trans-Hex-2-enoyl-[acyl-carrier protein] => Hexanoyl-ACP (n-C6:0ACP) + NAD+  (cytosol)
   Genes: WP_081720974.1

8. 3-oxoacyl-[acyl-carrier-protein] synthase (n-C8:0) (3OAS80), EC 2.3.1.86
   H+ + Hexanoyl-ACP (n-C6:0ACP) + Malonyl-[acyl-carrier protein] => 3-Oxooctanoyl-[acyl-carrier protein] + Acyl carrier protein + CO2  (cytosol)
   Genes: WP_028919260.1 or WP_028919527.1 or WP_037060650.1 or WP_081721086.1

9. 3-oxoacyl-[acyl-carrier-protein] reductase (n-C8:0) (3OAR80), EC 2.3.1.86
   3-Oxooctanoyl-[acyl-carrier protein] + H+ + NADPH <=> (R)-3-Hydroxyoctanoyl-[acyl-carrier protein] + NADP+  (cytosol)
   Genes: WP_024868537.1 or WP_028918618.1 or WP_028919258.1 or WP_028920361.1 or WP_028920448.1

10. 3-hydroxyacyl-[acyl-carrier-protein] dehydratase (n-C8:0) (3HAD80), EC 4.2.1.59
   (R)-3-Hydroxyoctanoyl-[acyl-carrier protein] => H2O + Trans-Oct-2-enoyl-[acyl-carrier protein]  (cytosol)
   Genes: WP_028919077.1 or WP_028919430.1

11. Enoyl-[acyl-carrier-protein] reductase (NADH) (n-C8:0) (EAR80x), EC 2.3.1.-
   H+ + NADH + Trans-Oct-2-enoyl-[acyl-carrier protein] => NAD+ + Octanoyl-ACP (n-C8:0ACP)  (cytosol)
   Genes: WP_081720974.1

12. 3-oxoacyl-[acyl-carrier-protein] synthase (n-C10:0) (3OAS100), EC 2.3.1.86
   H+ + Malonyl-[acyl-carrier protein] + Octanoyl-ACP (n-C8:0ACP) => 3-Oxodecanoyl-[acyl-carrier protein] + Acyl carrier protein + CO2  (cytosol)
   Genes: WP_028919260.1 or WP_028919527.1 or WP_037060650.1 or WP_081721086.1

13. 3-oxoacyl-[acyl-carrier-protein] reductase (n-C10:0) (3OAR100), EC 2.3.1.86
   3-Oxodecanoyl-[acyl-carrier protein] + H+ + NADPH <=> (R)-3-Hydroxydecanoyl-[acyl-carrier protein] + NADP+  (cytosol)
   Genes: WP_024868537.1 or WP_028918618.1 or WP_028919258.1 or WP_028920361.1 or WP_028920448.1

14. 3-hydroxyacyl-[acyl-carrier-protein] dehydratase (n-C10:0) (3HAD100), EC 4.2.1.59
   (R)-3-Hydroxydecanoyl-[acyl-carrier protein] => H2O + Trans-Dec-2-enoyl-[acyl-carrier protein]  (cytosol)
   Genes: WP_028919077.1 or WP_028919430.1

15. Enoyl-[acyl-carrier-protein] reductase (NADH) (n-C10:0) (EAR100x), EC 2.3.1.-
   H+ + NADH + Trans-Dec-2-enoyl-[acyl-carrier protein] => Decanoyl-ACP (n-C10:0ACP) + NAD+  (cytosol)
   Genes: WP_081720974.1

16. 3-oxoacyl-[acyl-carrier-protein] synthase (n-C12:0) (3OAS120), EC 2.3.1.86
   Decanoyl-ACP (n-C10:0ACP) + H+ + Malonyl-[acyl-carrier protein] => 3-Oxododecanoyl-[acyl-carrier protein] + Acyl carrier protein + CO2  (cytosol)
   Genes: WP_028919260.1 or WP_028919527.1 or WP_037060650.1 or WP_081721086.1

17. 3-oxoacyl-[acyl-carrier-protein] reductase (n-C12:0) (3OAR120), EC 2.3.1.86
   3-Oxododecanoyl-[acyl-carrier protein] + H+ + NADPH <=> (R)-3-Hydroxydodecanoyl-[acyl-carrier protein] + NADP+  (cytosol)
   Genes: WP_024868537.1 or WP_028918618.1 or WP_028919258.1 or WP_028920361.1 or WP_028920448.1

18. 3-hydroxyacyl-[acyl-carrier-protein] dehydratase (n-C12:0) (3HAD120), EC 4.2.1.59
   (R)-3-Hydroxydodecanoyl-[acyl-carrier protein] => H2O + Trans-Dodec-2-enoyl-[acyl-carrier protein]  (cytosol)
   Genes: WP_028919077.1 or WP_028919430.1

19. Enoyl-[acyl-carrier-protein] reductase (NADH) (n-C12:0) (EAR120x), EC 2.3.1.-
   H+ + NADH + Trans-Dodec-2-enoyl-[acyl-carrier protein] => Dodecanoyl-ACP (n-C12:0ACP) + NAD+  (cytosol)
   Genes: WP_081720974.1

20. 3-oxoacyl-[acyl-carrier-protein] synthase (n-C14:0) (3OAS140), EC 2.3.1.86
   Dodecanoyl-ACP (n-C12:0ACP) + H+ + Malonyl-[acyl-carrier protein] => 3-Oxotetradecanoyl-[acyl-carrier protein] + Acyl carrier protein + CO2  (cytosol)
   Genes: WP_028919260.1 or WP_028919527.1 or WP_037060650.1 or WP_081721086.1

21. 3-oxoacyl-[acyl-carrier-protein] reductase (n-C14:0) (3OAR140), EC 2.3.1.86
   3-Oxotetradecanoyl-[acyl-carrier protein] + H+ + NADPH <=> (R)-3-Hydroxytetradecanoyl-[acyl-carrier protein] + NADP+  (cytosol)
   Genes: WP_024868537.1 or WP_028918618.1 or WP_028919258.1 or WP_028920361.1 or WP_028920448.1

22. 3-hydroxyacyl-[acyl-carrier-protein] dehydratase (n-C14:0) (3HAD140), EC 4.2.1.59
   (R)-3-Hydroxytetradecanoyl-[acyl-carrier protein] => H2O + Trans-Tetradec-2-enoyl-[acyl-carrier protein]  (cytosol)
   Genes: WP_028919077.1 or WP_028919430.1

23. Enoyl-[acyl-carrier-protein] reductase (NADH) (n-C14:0) (EAR140x), EC 2.3.1.-
   H+ + NADH + Trans-Tetradec-2-enoyl-[acyl-carrier protein] => Myristoyl-ACP (n-C14:0ACP) + NAD+  (cytosol)
   Genes: WP_081720974.1

24. 3-oxoacyl-[acyl-carrier-protein] synthase (n-C16:0) (3OAS160), EC 2.3.1.86
   H+ + Malonyl-[acyl-carrier protein] + Myristoyl-ACP (n-C14:0ACP) => 3-Oxohexadecanoyl-[acyl-carrier protein] + Acyl carrier protein + CO2  (cytosol)
   Genes: WP_028919260.1 or WP_028919527.1 or WP_037060650.1 or WP_081721086.1

25. 3-oxoacyl-[acyl-carrier-protein] reductase (n-C16:0) (3OAR160), EC 2.3.1.86
   3-Oxohexadecanoyl-[acyl-carrier protein] + H+ + NADPH <=> R-3-hydroxypalmitoyl-[acyl-carrier protein] + NADP+  (cytosol)
   Genes: WP_024868537.1 or WP_028918618.1 or WP_028919258.1 or WP_028920361.1 or WP_028920448.1

26. 3-hydroxyacyl-[acyl-carrier-protein] dehydratase (n-C16:0) (3HAD160), EC 4.2.1.59
   R-3-hydroxypalmitoyl-[acyl-carrier protein] => H2O + Trans-Hexadec-2-enoyl-[acyl-carrier protein]  (cytosol)
   Genes: WP_028919077.1 or WP_028919430.1

27. Enoyl-[acyl-carrier-protein] reductase (NADH) (n-C16:0) (EAR160x), EC 1.3.1.9
   H+ + NADH + Trans-Hexadec-2-enoyl-[acyl-carrier protein] => NAD+ + Palmitoyl-ACP (n-C16:0ACP)  (cytosol)
   Genes: WP_081720974.1

28. 3-oxoacyl-[acyl-carrier-protein] synthase (n-C18:0) (3OAS180), EC 2.3.1.41
   H+ + Malonyl-[acyl-carrier protein] + Palmitoyl-ACP (n-C16:0ACP) => 3-Oxooctadecanoyl-[acyl-carrier protein] + Acyl carrier protein + CO2  (cytosol)
   Genes: WP_028919260.1 or WP_028919527.1 or WP_037060650.1 or WP_081721086.1

29. 3-oxoacyl-[acyl-carrier-protein] reductase (n-C18:0) (3OAR180), EC 1.1.1.100
   3-Oxooctadecanoyl-[acyl-carrier protein] + H+ + NADPH <=> (R)-3-Hydroxyoctadecanoyl-[acyl-carrier protein] + NADP+  (cytosol)
   Genes: WP_024868537.1 or WP_028918618.1 or WP_028919258.1 or WP_028920361.1 or WP_028920448.1

30. 3-hydroxyacyl-[acyl-carrier-protein] dehydratase (n-C18:0) (3HAD180), EC 4.2.1.61
   (R)-3-Hydroxyoctadecanoyl-[acyl-carrier protein] => H2O + Trans-octadec-2-enoyl-[acyl-carrier protein]  (cytosol)
   Genes: WP_028919077.1 or WP_028919430.1

31. Enoyl-[acyl-carrier-protein] reductase (NADH) (n-C18:0) (EAR180x), EC 1.3.1.9
   H+ + NADH + Trans-octadec-2-enoyl-[acyl-carrier protein] => NAD+ + Octadecanoyl-ACP (n-C18:0ACP)  (cytosol)
   Genes: WP_081720974.1

32. Acyl-[acyl-carrier-protein] synthetase (n-C14:0) (AACPS1), EC 6.2.1.20
   Acyl carrier protein + ATP + Tetradecanoate (n-C14:0) => AMP + Myristoyl-ACP (n-C14:0ACP) + Diphosphate  (cytosol)
   Genes: WP_028918735.1

33. Fatty-acyl-ACP hydrolase (FA140ACPHi), EC 3.1.2.14
   H2O + Myristoyl-ACP (n-C14:0ACP) => Acyl carrier protein + H+ + Tetradecanoate (n-C14:0)  (cytosol)
   Genes: WP_028919785.1

34. Acyl-[acyl-carrier-protein] synthetase  (n-C14:1) (AACPS2), EC 6.2.1.20
   Acyl carrier protein + ATP + Tetradecenoate (n-C14:1) => AMP + Diphosphate + Cis-tetradec-7-enoyl-[acyl-carrier protein] (n-C14:1)  (cytosol)
   Genes: WP_028918735.1

35. 3-oxoacyl-[acyl-carrier-protein] synthase (n-C16:1) (3OAS161), EC 2.3.1.41
   H+ + Malonyl-[acyl-carrier protein] + Cis-tetradec-7-enoyl-[acyl-carrier protein] (n-C14:1) => 3-oxo-cis-palm-9-eoyl-[acyl-carrier protein] + Acyl carrier protein + CO2  (cytosol)
   Genes: WP_028919260.1 or WP_028919527.1 or WP_037060650.1 or WP_081721086.1

36. 3-oxoacyl-[acyl-carrier-protein] reductase (n-C16:1) (3OAR161), EC 1.1.1.100
   3-oxo-cis-palm-9-eoyl-[acyl-carrier protein] + H+ + NADPH => (R)-3-hydroxy-cis-palm-9-eoyl-[acyl-carrier protein] + NADP+  (cytosol)
   Genes: WP_024868537.1 or WP_028918618.1 or WP_028919258.1 or WP_028920361.1 or WP_028920448.1

37. 3-hydroxyacyl-[acyl-carrier-protein] dehydratase (n-C16:1) (3HAD161), EC 4.2.1.61
   (R)-3-hydroxy-cis-palm-9-eoyl-[acyl-carrier protein] => H2O + Trans-3-cis-9-palmitoleoyl-[acyl-carrier protein]  (cytosol)
   Genes: WP_028919077.1 or WP_028919430.1

38. Enoyl-[acyl-carrier-protein] reductase (NADH) (n-C16:1) (EAR161x), EC 1.3.1.9
   H+ + NADH + Trans-3-cis-9-palmitoleoyl-[acyl-carrier protein] => Cis-hexadec-9-enoyl-[acyl-carrier protein] (n-C16:1) + NAD+  (cytosol)
   Genes: WP_081720974.1

39. 3-oxoacyl-[acyl-carrier-protein] synthase (n-C18:1) (3OAS181), EC 2.3.1.179
   H+ + Cis-hexadec-9-enoyl-[acyl-carrier protein] (n-C16:1) + Malonyl-[acyl-carrier protein] => 3-oxo-cis-vacc-11-enoyl-[acyl-carrier protein] + Acyl carrier protein + CO2  (cytosol)
   Genes: WP_028919260.1 or WP_028919527.1 or WP_037060650.1 or WP_081721086.1

40. 3-oxoacyl-[acyl-carrier-protein] reductase (n-C18:1) (3OAR181), EC 1.1.1.100
   3-oxo-cis-vacc-11-enoyl-[acyl-carrier protein] + H+ + NADPH => (R)-3-hydroxy-cis-vacc-11-enoyl-[acyl-carrier protein] + NADP+  (cytosol)
   Genes: WP_024868537.1 or WP_028918618.1 or WP_028919258.1 or WP_028920361.1 or WP_028920448.1

41. 3-hydroxyacyl-[acyl-carrier-protein] dehydratase (n-C18:1) (3HAD181), EC 4.2.1.61
   (R)-3-hydroxy-cis-vacc-11-enoyl-[acyl-carrier protein] => H2O + Trans-3-cis-11-vacceoyl-[acyl-carrier protein]  (cytosol)
   Genes: WP_028919077.1 or WP_028919430.1

42. Enoyl-[acyl-carrier-protein] reductase (NADH) (n-C18:1) (EAR181x), EC 1.3.1.9
   H+ + NADH + Trans-3-cis-11-vacceoyl-[acyl-carrier protein] => NAD+ + Cis-octadec-11-enoyl-[acyl-carrier protein] (n-C18:1)  (cytosol)
   Genes: WP_081720974.1

43. Acyl-[acyl-carrier-protein] synthetase  (n-C16:0) (AACPS3), EC 6.2.1.20
   Acyl carrier protein + ATP + Hexadecanoate (n-C16:0) => AMP + Palmitoyl-ACP (n-C16:0ACP) + Diphosphate  (cytosol)
   Genes: WP_028918735.1

44. Fatty-acyl-ACP hydrolase (FA160ACPHi), EC 3.1.2.14
   H2O + Palmitoyl-ACP (n-C16:0ACP) => Acyl carrier protein + H+ + Hexadecanoate (n-C16:0)  (cytosol)
   Genes: WP_028919785.1

45. Acyl-[acyl-carrier-protein] synthetase  (n-C16:1) (AACPS4)
   Acyl carrier protein + ATP + Hexadecenoate (n-C16:1) => AMP + Cis-hexadec-9-enoyl-[acyl-carrier protein] (n-C16:1) + Diphosphate  (cytosol)
   Genes: WP_028918735.1

46. Fatty-acyl-ACP hydrolase (FA161ACPHi), EC 3.1.2.14
   H2O + Cis-hexadec-9-enoyl-[acyl-carrier protein] (n-C16:1) => Acyl carrier protein + H+ + Hexadecenoate (n-C16:1)  (cytosol)
   Genes: WP_028919785.1

47. Acyl-[acyl-carrier-protein] synthetase  (n-C18:1) (AACPS5)
   Acyl carrier protein + ATP + Octadecenoate (n-C18:1) => AMP + Cis-octadec-11-enoyl-[acyl-carrier protein] (n-C18:1) + Diphosphate  (cytosol)
   Genes: WP_028918735.1

48. Acyl-[acyl-carrier-protein] synthetase  (n-C18:0) (AACPS6), EC 6.2.1.20
   Acyl carrier protein + ATP + Octadecanoate (n-C18:0) => AMP + Octadecanoyl-ACP (n-C18:0ACP) + Diphosphate  (cytosol)
   Genes: WP_028918735.1

49. Acyl-[acyl-carrier-protein] synthetase  (n-C12:0) (AACPS7), EC 6.2.1.
   Acyl carrier protein + ATP + Dodecanoate (n-C12:0) => AMP + Dodecanoyl-ACP (n-C12:0ACP) + Diphosphate  (cytosol)
   Genes: WP_028918735.1

50. Fatty-acyl-ACP hydrolase (FA120ACPHi), EC 3.1.2.21
   Dodecanoyl-ACP (n-C12:0ACP) + H2O => Acyl carrier protein + Dodecanoate (n-C12:0) + H+  (cytosol)
   Genes: WP_028919785.1

51. Acyl-[acyl-carrier-protein] synthetase  (n-C10:0) (AACPS8), EC 6.2.1.20
   Acyl carrier protein + ATP + Decanoate (n-C10:0) => AMP + Decanoyl-ACP (n-C10:0ACP) + Diphosphate  (cytosol)
   Genes: WP_028918735.1

52. Fatty-acyl-ACP hydrolase (FA100ACPHi), EC 3.1.2.21
   Decanoyl-ACP (n-C10:0ACP) + H2O => Acyl carrier protein + Decanoate (n-C10:0) + H+  (cytosol)
   Genes: WP_028919785.1

53. Acyl-[acyl-carrier-protein] synthetase  (n-C8:0) (AACPS9), EC 6.2.1.
   Acyl carrier protein + ATP + Octanoate (n-C8:0) => AMP + Octanoyl-ACP (n-C8:0ACP) + Diphosphate  (cytosol)
   Genes: WP_028918735.1

54. Fatty-acyl-ACP hydrolase (FA80ACPHi), EC 3.1.2.21
   H2O + Octanoyl-ACP (n-C8:0ACP) => Acyl carrier protein + H+ + Octanoate (n-C8:0)  (cytosol)
   Genes: WP_028919785.1

55. Fatty-acyl-ACP hydrolase (FA141ACPHi), EC 3.1.2.14
   H2O + Cis-tetradec-7-enoyl-[acyl-carrier protein] (n-C14:1) => Acyl carrier protein + H+ + Tetradecenoate (n-C14:1)  (cytosol)
   Genes: WP_028919785.1

56. Trans-2-decenoyl-ACP isomerase (T2DECAI)
   Trans-Dec-2-enoyl-[acyl-carrier protein] <=> Cis-dec-3-enoyl-[acyl-carrier protein] (n-C10:1)  (cytosol)
   Genes: WP_028919077.1 or WP_028919430.1

57. 3-oxoacyl-[acyl-carrier-protein] synthase (n-C12:1) (3OAS121), EC 2.3.1.41
   Cis-dec-3-enoyl-[acyl-carrier protein] (n-C10:1) + H+ + Malonyl-[acyl-carrier protein] => 3-oxo-cis-dodec-5-enoyl-[acyl-carrier protein] + Acyl carrier protein + CO2  (cytosol)
   Genes: WP_028919260.1 or WP_028919527.1 or WP_037060650.1 or WP_081721086.1

58. 3-oxoacyl-[acyl-carrier-protein] reductase (n-C12:1) (3OAR121), EC 1.1.1.100
   3-oxo-cis-dodec-5-enoyl-[acyl-carrier protein] + H+ + NADPH => (R)-3-hydroxy-cis-dodec-5-enoyl-[acyl-carrier protein] + NADP+  (cytosol)
   Genes: WP_024868537.1 or WP_028918618.1 or WP_028919258.1 or WP_028920361.1 or WP_028920448.1

59. 3-hydroxyacyl-[acyl-carrier-protein] dehydratase (n-C12:1) (3HAD121), EC 4.2.1.61
   (R)-3-hydroxy-cis-dodec-5-enoyl-[acyl-carrier protein] => H2O + Trans-3-cis-5-dodecenoyl-[acyl-carrier protein]  (cytosol)
   Genes: WP_028919077.1 or WP_028919430.1

60. Enoyl-[acyl-carrier-protein] reductase (NADH) (n-C12:1) (EAR121x), EC 1.3.1.9
   H+ + NADH + Trans-3-cis-5-dodecenoyl-[acyl-carrier protein] => Cis-dodec-5-enoyl-[acyl-carrier protein] (n-C12:1) + NAD+  (cytosol)
   Genes: WP_081720974.1

61. 3-oxoacyl-[acyl-carrier-protein] synthase (n-C14:1) (3OAS141), EC 2.3.1.41
   Cis-dodec-5-enoyl-[acyl-carrier protein] (n-C12:1) + H+ + Malonyl-[acyl-carrier protein] => 3-oxo-cis-myristol-7-eoyl-[acyl-carrier protein] + Acyl carrier protein + CO2  (cytosol)
   Genes: WP_028919260.1 or WP_028919527.1 or WP_037060650.1 or WP_081721086.1

62. 3-oxoacyl-[acyl-carrier-protein] reductase (n-C14:1) (3OAR141), EC 1.1.1.100
   3-oxo-cis-myristol-7-eoyl-[acyl-carrier protein] + H+ + NADPH => (R)-3-hydroxy-cis-myristol-7-eoyl-[acyl-carrier protein] + NADP+  (cytosol)
   Genes: WP_024868537.1 or WP_028918618.1 or WP_028919258.1 or WP_028920361.1 or WP_028920448.1

63. 3-hydroxyacyl-[acyl-carrier-protein] dehydratase (n-C14:1) (3HAD141), EC 4.2.1.61
   (R)-3-hydroxy-cis-myristol-7-eoyl-[acyl-carrier protein] => H2O + Trans-3-cis-7-myristoleoyl-[acyl-carrier protein]  (cytosol)
   Genes: WP_028919077.1 or WP_028919430.1

64. Enoyl-[acyl-carrier-protein] reductase (NADH) (n-C14:1) (EAR141x), EC 1.3.1.9
   H+ + NADH + Trans-3-cis-7-myristoleoyl-[acyl-carrier protein] => NAD+ + Cis-tetradec-7-enoyl-[acyl-carrier protein] (n-C14:1)  (cytosol)
   Genes: WP_081720974.1

65. D-alanine-D-alanine ligase (reversible) (ALAALAr), EC 6.3.2.4
   2 D-Alanine + ATP <=> ADP + D-Alanyl-D-alanine + H+ + Phosphate  (cytosol)
   Genes: WP_028919973.1

66. UDP-N-acetylmuramoyl-L-alanyl-D-glutamyl-meso-2,6-diaminopimeloyl-D-alanyl-D-alanine synthetase (UGMDDS), EC 6.3.2.10
   D-Alanyl-D-alanine + ATP + UDP-N-acetylmuramoyl-L-alanyl-D-gamma-glutamyl-meso-2,6-diaminopimelate => ADP + H+ + Phosphate + UDP-N-acetylmuramoyl-L-alanyl-D-glutamyl-meso-2,6-diaminopimeloyl-D-alanyl-D-alanine  (cytosol)
   Genes: WP_028919970.1

67. Phospho-N-acetylmuramoyl-pentapeptide-transferase (meso-2,6-diaminopimelate) (PAPPT3), EC 2.7.8.13
   Undecaprenyl phosphate + UDP-N-acetylmuramoyl-L-alanyl-D-glutamyl-meso-2,6-diaminopimeloyl-D-alanyl-D-alanine => Undecaprenyl-diphospho-N-acetylmuramoyl-L-alanyl-D-glutamyl-meso-2,6-diaminopimeloyl-D-alanyl-D-alanine + UMP  (cytosol)
   Genes: WP_024870186.1

68. UDP-N-acetylglucosamine-N-acetylmuramyl-(pentapeptide)pyrophosphoryl-undecaprenol N-acetylglucosamine transferase (UAGPT3), EC 2.4.1.227
   UDP-N-acetyl-D-glucosamine + Undecaprenyl-diphospho-N-acetylmuramoyl-L-alanyl-D-glutamyl-meso-2,6-diaminopimeloyl-D-alanyl-D-alanine => H+ + Undecaprenyl-diphospho-N-acetylmuramoyl-(N-acetylglucosamine)-L-ala-D-glu-meso-2,6-diaminopimeloyl-D-ala-D-ala + UDP  (cytosol)
   Genes: WP_051414381.1

69. Fatty-acid-CoA ligase (decanoate transport via vectoral Co-A coupling) (FACOAL100t2pp)
   ATP [cytosol] + CoA [cytosol] + Decanoate (n-C10:0) [periplasm] + H+ [periplasm] => AMP [cytosol] + Decanoyl-CoA (n-C10:0CoA) [cytosol] + H+ [cytosol] + Diphosphate [cytosol]
   Genes: WP_028918832.1

70. Fatty-acid-CoA thioesterase (decanoate) (FACOAE100), EC 3.1.2.2
   Decanoyl-CoA (n-C10:0CoA) + H2O => CoA + Decanoate (n-C10:0) + H+  (cytosol)
   Genes: WP_028920712.1

71. Fatty-acid-CoA ligase (dodecanoate transport via vectoral Co-A coupling) (FACOAL120t2pp)
   ATP [cytosol] + CoA [cytosol] + Dodecanoate (n-C12:0) [periplasm] + H+ [periplasm] => AMP [cytosol] + Dodecanoyl-CoA (n-C12:0CoA) [cytosol] + H+ [cytosol] + Diphosphate [cytosol]
   Genes: WP_028918832.1

72. Fatty-acid-CoA thioesterase (dodecanoate) (FACOAE120), EC 3.1.2.2
   Dodecanoyl-CoA (n-C12:0CoA) + H2O => CoA + Dodecanoate (n-C12:0) + H+  (cytosol)
   Genes: WP_028920712.1

73. Fatty-acid-CoA ligase (tetradecanoate transport via vectoral Co-A coupling) (FACOAL140t2pp)
   ATP [cytosol] + CoA [cytosol] + H+ [periplasm] + Tetradecanoate (n-C14:0) [periplasm] => AMP [cytosol] + H+ [cytosol] + Diphosphate [cytosol] + Tetradecanoyl-CoA (n-C14:0CoA) [cytosol]
   Genes: WP_028918832.1

74. Fatty-acid-CoA thioesterase (tetradecanoate) (FACOAE140), EC 3.1.2.2
   H2O + Tetradecanoyl-CoA (n-C14:0CoA) => CoA + H+ + Tetradecanoate (n-C14:0)  (cytosol)
   Genes: WP_028919378.1 or WP_028920712.1

75. Fatty-acid-CoA ligase (tetradecenoate transport via vectoral Co-A coupling) (FACOAL141t2pp)
   ATP [cytosol] + CoA [cytosol] + H+ [periplasm] + Tetradecenoate (n-C14:1) [periplasm] => AMP [cytosol] + H+ [cytosol] + Diphosphate [cytosol] + Tetradecenoyl-CoA (n-C14:1CoA) [cytosol]
   Genes: WP_028918832.1

76. Fatty-acid-CoA thioesterase (tetradecenoate) (FACOAE141)
   H2O + Tetradecenoyl-CoA (n-C14:1CoA) => CoA + H+ + Tetradecenoate (n-C14:1)  (cytosol)
   Genes: WP_028920712.1

77. Fatty-acid-CoA ligase (hexadecanoate transport via vectoral Co-A coupling) (FACOAL160t2pp)
   ATP [cytosol] + CoA [cytosol] + H+ [periplasm] + Hexadecanoate (n-C16:0) [periplasm] => AMP [cytosol] + H+ [cytosol] + Palmitoyl-CoA (n-C16:0CoA) [cytosol] + Diphosphate [cytosol]
   Genes: WP_028918832.1

78. Fatty-acid-CoA thioesterase (hexadecanoate) (FACOAE160), EC 3.1.2.22
   H2O + Palmitoyl-CoA (n-C16:0CoA) => CoA + H+ + Hexadecanoate (n-C16:0)  (cytosol)
   Genes: WP_028919378.1 or WP_028920712.1

79. Fatty-acid-CoA ligase (hexadecenoate transport via vectoral Co-A coupling) (FACOAL161t2pp)
   ATP [cytosol] + CoA [cytosol] + H+ [periplasm] + Hexadecenoate (n-C16:1) [periplasm] => AMP [cytosol] + H+ [cytosol] + Hexadecenoyl-CoA (n-C16:1CoA) [cytosol] + Diphosphate [cytosol]
   Genes: WP_028918832.1

80. Fatty-acid-CoA thioesterase (hexadecenoate) (FACOAE161)
   H2O + Hexadecenoyl-CoA (n-C16:1CoA) => CoA + H+ + Hexadecenoate (n-C16:1)  (cytosol)
   Genes: WP_028919378.1 or WP_028920712.1

81. Fatty-acid-CoA ligase (octadecanoate transport via vectoral Co-A coupling) (FACOAL180t2pp)
   ATP [cytosol] + CoA [cytosol] + H+ [periplasm] + Octadecanoate (n-C18:0) [periplasm] => AMP [cytosol] + H+ [cytosol] + Diphosphate [cytosol] + Stearoyl-CoA (n-C18:0CoA) [cytosol]
   Genes: WP_028918832.1

82. Fatty-acid-CoA thioesterase (octadecanoate) (FACOAE180), EC 3.1.2.2
   H2O + Stearoyl-CoA (n-C18:0CoA) => CoA + H+ + Octadecanoate (n-C18:0)  (cytosol)
   Genes: WP_028920712.1

83. Fatty-acid-CoA ligase (octadecenoate transport via vectoral Co-A coupling) (FACOAL181t2pp)
   ATP [cytosol] + CoA [cytosol] + H+ [periplasm] + Octadecenoate (n-C18:1) [periplasm] => AMP [cytosol] + H+ [cytosol] + Octadecenoyl-CoA (n-C18:1CoA) [cytosol] + Diphosphate [cytosol]
   Genes: WP_028918832.1

84. Fatty-acid-CoA thioesterase (octadecenoate) (FACOAE181)
   H2O + Octadecenoyl-CoA (n-C18:1CoA) => CoA + H+ + Octadecenoate (n-C18:1)  (cytosol)
   Genes: WP_028920712.1

85. Fatty-acid-CoA ligase (hexanoate transport via vectoral Co-A coupling) (FACOAL60t2pp)
   ATP [cytosol] + CoA [cytosol] + H+ [periplasm] + Hexanoate (n-C6:0) [periplasm] => AMP [cytosol] + H+ [cytosol] + Hexanoyl-CoA (n-C6:0CoA) [cytosol] + Diphosphate [cytosol]
   Genes: WP_028918832.1

86. Fatty-acid-CoA thioesterase (hexanoate) (FACOAE60)
   H2O + Hexanoyl-CoA (n-C6:0CoA) => CoA + H+ + Hexanoate (n-C6:0)  (cytosol)
   Genes: WP_028920712.1

87. Fatty-acid-CoA ligase (octanoate transport via vectoral Co-A coupling) (FACOAL80t2pp)
   ATP [cytosol] + CoA [cytosol] + H+ [periplasm] + Octanoate (n-C8:0) [periplasm] => AMP [cytosol] + H+ [cytosol] + Octanoyl-CoA (n-C8:0CoA) [cytosol] + Diphosphate [cytosol]
   Genes: WP_028918832.1

88. Fatty-acid-CoA thioesterase (octanoate) (FACOAE80)
   H2O + Octanoyl-CoA (n-C8:0CoA) => CoA + H+ + Octanoate (n-C8:0)  (cytosol)
   Genes: WP_028920712.1

89. Glucosamine-1-phosphate N-acetyltransferase (G1PACT), EC 2.3.1.157
   Acetyl-CoA + D-Glucosamine 1-phosphate => N-Acetyl-D-glucosamine 1-phosphate + CoA + H+  (cytosol)
   Genes: WP_028928150.1

90. UDP-N-acetylglucosamine diphosphorylase (UAGDP), EC 2.7.7.23
   N-Acetyl-D-glucosamine 1-phosphate + H+ + UTP => Diphosphate + UDP-N-acetyl-D-glucosamine  (cytosol)
   Genes: WP_028928150.1

91. UDP-N-acetylglucosamine 1-carboxyvinyltransferase (UAGCVT), EC 2.5.1.7
   Phosphoenolpyruvate + UDP-N-acetyl-D-glucosamine => Phosphate + UDP-N-acetyl-3-O-(1-carboxyvinyl)-D-glucosamine  (cytosol)
   Genes: WP_028918584.1

92. UDP-N-acetylenolpyruvoylglucosamine reductase (UAPGR), EC 1.3.1.98
   H+ + NADPH + UDP-N-acetyl-3-O-(1-carboxyvinyl)-D-glucosamine => NADP+ + UDP-N-acetylmuramate  (cytosol)
   Genes: WP_028918985.1

93. UDP-N-acetylmuramoyl-L-alanine synthetase (UAMAS), EC 6.3.2.8
   L-Alanine + ATP + UDP-N-acetylmuramate => ADP + H+ + Phosphate + UDP-N-acetylmuramoyl-L-alanine  (cytosol)
   Genes: WP_028919972.1

94. UDP-N-acetylmuramoyl-L-alanyl-D-glutamate synthetase (UAMAGS), EC 6.3.2.9
   ATP + D-Glutamate + UDP-N-acetylmuramoyl-L-alanine => ADP + H+ + Phosphate + UDP-N-acetylmuramoyl-L-alanyl-D-glutamate  (cytosol)
   Genes: WP_028928303.1

95. UDP-N-acetylmuramoyl-L-alanyl-D-glutamyl-meso-2,6-diaminopimelate synthetase (UAAGDS), EC 6.3.2.13
   Meso-2,6-Diaminoheptanedioate + ATP + UDP-N-acetylmuramoyl-L-alanyl-D-glutamate => ADP + H+ + Phosphate + UDP-N-acetylmuramoyl-L-alanyl-D-gamma-glutamyl-meso-2,6-diaminopimelate  (cytosol)
   Genes: WP_028928183.1

96. Alpha-D-glucose cytidylyltransferase (G1PCTYT), EC 2.7.7.33
   CTP + D-Glucose 1-phosphate + H+ <=> Diphosphate + CDP-glucose  (cytosol)

97. CDP glucose 4 6 dehydratase (CDPGLC46DH), EC 4.2.1.45
   CDP-glucose => H2O + CDP-4-dehydro-6-deoxy-D-glucose  (cytosol)

98. CDP 4 dehydro 6 deoxyglucose reductase (CDP4D6DGLCRx)
   H+ + NADH + CDP-4-dehydro-6-deoxy-D-glucose => H2O + NAD+ + CDP-4-dehydro-3-6-dideoxy-D-glucose  (cytosol)

99. CDP abequose synthase (CDPABEQS)
   H+ + NADH + CDP-4-dehydro-3-6-dideoxy-D-glucose => NAD+ + CDP-abequose  (cytosol)

100. Glucose-1-phosphate thymidylyltransferase (G1PTT), EC 2.7.7.24
   DTTP + D-Glucose 1-phosphate + H+ => DTDPglucose + Diphosphate  (cytosol)
   Genes: WP_028919447.1

101. DTDPglucose 4,6-dehydratase (TDPGDH), EC 4.2.1.46
   DTDPglucose => DTDP-4-dehydro-6-deoxy-D-glucose + H2O  (cytosol)
   Genes: WP_028919448.1 or WP_028920282.1 or WP_028928153.1 or WP_028928252.1 or WP_037061348.1 or WP_081720911.1

102. DTDP-4-dehydrorhamnose 3,5-epimerase (TDPDRE), EC 5.1.3.13
   DTDP-4-dehydro-6-deoxy-D-glucose => DTDP-4-dehydro-6-deoxy-L-mannose  (cytosol)

103. DTDP-4-dehydrorhamnose reductase (TDPDRR), EC 1.1.1.133
   DTDP-4-dehydro-6-deoxy-L-mannose + H+ + NADPH => DTDP-L-rhamnose + NADP+  (cytosol)
   Genes: WP_028928142.1

104. UTP-glucose-1-phosphate uridylyltransferase (irreversible) (GALUi), EC 2.7.7.9
   D-Glucose 1-phosphate + H+ + UTP => Diphosphate + UDPglucose  (cytosol)
   Genes: WP_028919471.1

105. UDPglucose 6-dehydrogenase (UDPGD), EC 1.1.1.22
   H2O + 2 NAD+ + UDPglucose => 3 H+ + 2 NADH + UDP-D-glucuronate  (cytosol)
   Genes: WP_028918891.1 or WP_028928249.1

106. Glutamine-fructose-6-phosphate transaminase (GF6PTA), EC 2.6.1.16
   D-Fructose 6-phosphate + L-Glutamine => D-Glucosamine 6-phosphate + L-Glutamate  (cytosol)
   Genes: WP_028928151.1 or WP_051414601.1

107. Phosphoglucosamine mutase (PGAMT), EC 5.4.2.10
   D-Glucosamine 1-phosphate <=> D-Glucosamine 6-phosphate  (cytosol)
   Genes: WP_028928280.1

108. Myo-inositol 1-phosphatase (MI1PP), EC 3.1.3.25
   H2O + 1D-myo-Inositol 1-phosphate => Myo-Inositol + Phosphate  (cytosol)
   Genes: WP_028918644.1

109. O-antigen Acetyl-Transferase (OACT)
   Acetyl-CoA + Undecaprenyl diphosphate galactose-rhamnose-mannose-abequose => CoA + Undecaprenyl diphosphate galactose-rhamnose-mannose-abequose-acetyl  (cytosol)

110. Undecaprenyl-diphosphatase (UDCPDP)
   H2O + Undecaprenyl diphosphate => H+ + Phosphate + Undecaprenyl phosphate  (cytosol)
   Genes: WP_028920606.1

111. Undecaprenyl phosphate 4-amino-4-deoxy L-arabinose synthase (UPLA4NT)
   Undecaprenyl phosphate + Uridine 5''-diphospho-{beta}-4-deoxy-4-amino-L-arabinose => Undecaprenyl phosphate-4-amino-4-deoxy-L-arabinose + UDP  (cytosol)
   Genes: WP_051414166.1

112. GDP-mannose phyrophosphatase (GDPMNP), EC 3.6.1.21
   GDP-D-mannose + H2O => GMP + 2 H+ + D-Mannose 1-phosphate  (cytosol)

113. Mannose-1-phosphate guanylyltransferase (GDP) (MAN1PT2), EC 2.7.7.22
   GDP + H+ + D-Mannose 1-phosphate => GDP-D-mannose + Phosphate  (cytosol)
   Genes: WP_028919452.1 or WP_037060608.1